SRR9205885.asm1 (Gibbons-Lab/2021_microbiome_course_data): Lipids
Organism: an organism or community that the file does not name
7 reactions and 8 genes.
The model file names no subsystems; reactions are grouped by the subsystem or pathway that their identifiers have in BiGG, VMH, KEGG or MetaCyc, so a group may be only a fragment of its pathway.

reaction | equation | compartment | EC | gene rule | PMID
Acyl CoA dehydrogenase  decanoyl CoA | Decanoyl CoA + NAD+ ⇌ Trans-Dec-2-enoyl-CoA + H+ + NADH | cytosol | 1.3.99.3 | k141_14_24 | -
Acyl CoA dehydrogenase  dodecanoyl CoA | Dodecanoyl CoA n C120CoA + NAD+ ⇌ H+ + NADH + Trans Dodec 2 enoyl CoA | cytosol | - | k141_14_24 | -
3 hydroxyacyl CoA dehydratase  3 hydroxydodecanoyl CoA | (S)-3-Hydroxydodecanoyl-CoA ⇌ H2O + Trans Dodec 2 enoyl CoA | cytosol | 4.2.1.17, 4.2.1.74 | k141_39_39 | -
Acyl-CoA dehydrogenase (hexadecanoyl-CoA) | NAD+ + Palmitoyl-CoA (n-C16:0CoA) ⇌ H+ + Trans-Hexadec-2-enoyl-CoA + NADH | cytosol | - | k141_14_24 | -
3 hydroxyacyl CoA dehydrogenase  acetoacetyl CoA | Acetoacetyl-CoA + H+ + NADH ⇌ S 3 Hydroxybutyryl CoA + NAD+ | cytosol | 1.1.1.35 | - | -
3 hydroxyacyl CoA dehydratase  3 hydroxybutanoyl CoA | S 3 Hydroxybutyryl CoA ⇌ Crotonoyl-CoA + H2O | cytosol | 4.2.1.150, 4.2.1.17, 4.2.1.55 | k141_39_39 | -
B-ketoacyl synthetase (n-C14:0) | Acetyl-CoA + 17 H+ + 6 Malonyl CoA + 12 NADPH → 6 CO2 + 7 CoA + 5 H2O + 12 NADP+ + Tetradecanoate (n-C14:0) | cytosol | 2.3.1.41 | (k141_0_98 and k141_47_10 and k141_47_434 and k141_76_147) or (k141_0_98 and k141_32_68 and k141_47_10 and k141_47_434 and k141_51_309) | -

Genes: k141_14_24, k141_39_39, k141_0_98, k141_47_10, k141_47_434, k141_76_147, k141_32_68, k141_51_309